Skeletal Muscle ['T3(81403)'] (ACabbia/tissueModels-distance): Glutathione metabolism
Organism: an organism or community that the file does not name
6 reactions and 10 genes.
The model file names no subsystems; reactions are grouped by the subsystem or pathway that their identifiers have in BiGG, VMH, KEGG or MetaCyc, so a group may be only a fragment of its pathway.

reaction | equation | compartment | EC | gene rule | PMID
glutathione peroxidase | 2 glutathionate(1-) + hydrogen peroxide -> glutathione disulfide(2-) + 2 H2O | cytoplasm | - | HGNC:4553 or HGNC:4554 or HGNC:4556 or HGNC:9352 or HGNC:9353 | -
glutathione peroxidase (e) | 2 glutathionate(1-) + hydrogen peroxide -> glutathione disulfide(2-) + 2 H2O | extracellular space | 1.11.1.9 | HGNC:4553 or HGNC:4554 or HGNC:4555 or HGNC:4558 or HGNC:4559 | -
(5-L-Glutamyl)-L-amino-acid 5-glutamyltransferase (cyclizing) Glutathione metabolism EC:2.3.2.4 | L-gamma-glutamyl-L-cysteinate(1-) -> 5-oxoprolinate + L-cysteine | cytoplasm | 2.3.2.4 | HGNC:21705 | -
gamma-glutamylcyclotransferase | L-gamma-glutamyl-L-alanine [extracellular space] -> 5-oxoprolinate [cytoplasm] + L-alanine [cytoplasm] | several | - | HGNC:21705 | -
Glutathione transport into mitochondria | ATP(4-) [cytoplasm] + glutathionate(1-) [cytoplasm] + H2O [cytoplasm] -> ADP(3-) [cytoplasm] + glutathionate(1-) [mitochondrion] + H+ [cytoplasm] + phosphate [cytoplasm] | several | - | - | -
glutathione peroxidase, mitochondria | 2 glutathionate(1-) + hydrogen peroxide -> glutathione disulfide(2-) + 2 H2O | mitochondrion | 1.11.1.9 | HGNC:4553 or HGNC:4556 or HGNC:9354 | -